L-arginine biosynthesis III (via N-acetyl-L-citrulline) in an organism or community that the file does not name
Subsystem of filtered-Reactions.tbl (DriesClose/Validation-PaRMMoSaHN), a genome-scale metabolic model of an organism or community that the file does not name. It holds 8 reactions and 8 genes.

1. hydrogen-carbonate:L-glutamine amido-ligase (ADP-forming, carbamate-phosphorylating), EC 6.3.5.5, 2.7.2.9
   H2O + 2 ATP + L-Glutamine + H2CO3 → Phosphate + 2 H+ + 2 ADP + L-Glutamate + Carbamoylphosphate  (cytosol)
   Genes: MAHDIM_07725 and MAHDIM_09030
   KEGG R00575; MetaNetX MNXR96485

2. Acetyl-CoA:L-glutamate N-acetyltransferase, EC 2.3.1.1
   L-Glutamate + Acetyl-CoA → H+ + CoA + N-Acetyl-L-glutamate  (cytosol)
   Genes: MAHDIM_04740
   KEGG R00259; MetaNetX MNXR95259

3. ATP:N-acetyl-L-glutamate 5-phosphotransferase, EC 2.7.2.8
   ATP + N-Acetyl-L-glutamate ⇌ ADP + n-acetylglutamyl-phosphate  (cytosol)
   Genes: MAHDIM_04750
   KEGG R02649; MetaNetX MNXR95256

4. N-acetyl-L-glutamate-5-semialdehyde:NADP+ 5-oxidoreductase (phosphrylating), EC 1.2.1.38
   Phosphate + NADP + 2-Acetamido-5-oxopentanoate ⇌ H+ + NADPH + n-acetylglutamyl-phosphate  (cytosol)
   Genes: MAHDIM_04735
   KEGG R03443; MetaNetX MNXR95530

5. N2-Acetyl-L-ornithine:2-oxoglutarate aminotransferase, EC 2.6.1.11, 2.6.1.69
   2-Oxoglutarate + N-Acetylornithine ⇌ L-Glutamate + 2-Acetamido-5-oxopentanoate  (cytosol)
   Genes: MAHDIM_04745
   KEGG R02283; MetaNetX MNXR95388

6. L-Citrulline:L-aspartate ligase (AMP-forming), EC 6.3.4.5
   ATP + Citrulline + L-Aspartate → PPi + 2 H+ + AMP + L-Argininosuccinate  (cytosol)
   Genes: MAHDIM_00955
   MetaNetX MNXR95949

7. 2-(Nomega-L-arginino)succinate arginine-lyase (fumarate-forming), EC 4.3.2.1
   L-Argininosuccinate ⇌ L-Arginine + Fumarate  (cytosol)
   Genes: MAHDIM_00960
   MetaNetX MNXR95948

8. rxn07456, EC 6.3.5.5, 2.7.2.9
   2 ATP + NH3 + H2CO3 → Phosphate + 2 H+ + 2 ADP + Carbamoylphosphate  (cytosol)
   Genes: MAHDIM_07725 and MAHDIM_09030
   KEGG R07641; MetaNetX MNXR96486

Genes: MAHDIM_04740, MAHDIM_07725, MAHDIM_09030, MAHDIM_00960, MAHDIM_00955, MAHDIM_04745, MAHDIM_04750, MAHDIM_04735